Histidine metabolism in Acinetobacter baumannii strain 470.3349
Subsystem of iCN718 strain model 470.3349, a genome-scale metabolic model of Acinetobacter baumannii strain 470.3349. It holds 18 reactions and 28 genes.

reaction | equation | compartment | EC | gene rule | PMID
ATPPRT: ATP phosphoribosyltransferase | ATP C10H12N5O13P3 + 5-Phospho-alpha-D-ribose 1-diphosphate → Diphosphate + 1-(5-Phosphoribosyl)-ATP | cytosol | 2.4.2.17 | ABAYE2593 or ABAYE3132 | -
PRATPP: Phosphoribosyl-ATP pyrophosphatase | H2O + 1-(5-Phosphoribosyl)-ATP → H+ + Diphosphate + 1-(5-Phosphoribosyl)-AMP | cytosol | 3.6.1.31 | ABAYE3428 | -
PRAMPC: Phosphoribosyl-AMP cyclohydrolase | H2O + 1-(5-Phosphoribosyl)-AMP → 1-(5-Phosphoribosyl)-5-[(5-phosphoribosylamino)methylideneamino]imidazole-4-carboxamide | cytosol | 3.5.4.19 | ABAYE3428 | -
PRMICI: 1-(5-phosphoribosyl)-5-[(5-phosphoribosylamino)methylideneamino)imidazole-4-carboxamide isomerase | 1-(5-Phosphoribosyl)-5-[(5-phosphoribosylamino)methylideneamino]imidazole-4-carboxamide → 5-[(5-phospho-1-deoxyribulos-1-ylamino)methylideneamino]-1-(5-phosphoribosyl)imidazole-4-carboxamide | cytosol | 5.3.1.16 | ABAYE0250 | -
IG3PS: Imidazole-glycerol-3-phosphate synthase | L-Glutamine + 5-[(5-phospho-1-deoxyribulos-1-ylamino)methylideneamino]-1-(5-phosphoribosyl)imidazole-4-carboxamide → 5-Amino-1-(5-Phospho-D-ribosyl)imidazole-4-carboxamide + D-erythro-1-(Imidazol-4-yl)glycerol 3-phosphate + L-Glutamate + H+ | cytosol | 2.4.2.-, 4.1.3.-, 4.3.2. | ABAYE0243 or ABAYE0253 | -
IGPDH: Imidazoleglycerol-phosphate dehydratase | D-erythro-1-(Imidazol-4-yl)glycerol 3-phosphate → H2O + 3-(Imidazol-4-yl)-2-oxopropyl phosphate | cytosol | 4.2.1.19 | ABAYE0254 | -
HSTPT: Histidinol-phosphate transaminase | L-Glutamate + 3-(Imidazol-4-yl)-2-oxopropyl phosphate → 2-Oxoglutarate + L-Histidinol phosphate | cytosol | 2.6.1.9 | ABAYE3130 | -
HISTP: Histidinol-phosphatase | H2O + L-Histidinol phosphate → L-Histidinol + Phosphate | cytosol | 3.1.3.15 | - | -
HISTD: Histidinol dehydrogenase | H2O + L-Histidinol + 2 NAD+ → 3 H+ + L-Histidine + 2 NADH | cytosol | 1.1.1.23 | ABAYE3131 | -
ARMT: HnRNP arginine N methyltransferase | S-Adenosyl-L-methionine + L-Histidine → N pai Methyl L histidine C7H11N3O2 + S-Adenosyl-L-homocysteine + H+ | cytosol | 2.1.1.- | ABAYE0624 or ABAYE2481 or ABAYE2566 or ABAYE2771 or ABAYE2871 | -
HISTRS: Histidyl-tRNA synthetase | ATP C10H12N5O13P3 + L-Histidine + TRNA(His) → AMP C10H12N5O7P + L-Histidyl-tRNA(His) + Diphosphate | cytosol | 6.1.1.21 | ABAYE3262 | -
HISDr: Histidase r | L-Histidine → Ammonium + Urocanate | cytosol | 4.3.1.3 | ABAYE0076 | -
URCN: Urocanase | H2O + Urocanate → 4-Imidazolone-5-propanoate | cytosol | 4.2.1.49 | ABAYE0075 | -
IZPN: Imidazolonepropionase | 4-Imidazolone-5-propanoate + H2O → N-Formimidoyl-L-glutamate + H+ | cytosol | 3.5.2, 3.5.2.7 | ABAYE0078 | -
FGLU: Formimidoylglutamase | N-Formimidoyl-L-glutamate + H2O + H+ → Formamide + L-Glutamate | cytosol | 3.5.3.8 | ABAYE0079 | -
HDC: Histidine decarboxylase | 2 H+ + L-Histidine ⇌ CO2 + Histamine extracellular | cytosol | 4.1.1.22, 4.1.1.28 | ABAYE1098 | -
IMACTD: Imidazole acetaldeyde dehydrogenase | H2O + Imidazole-4-acetaldehyde + NAD+ → 2 H+ + Imidazole-4-acetate + NADH | cytosol | 1.2.1.3 | ABAYE1028 or ABAYE1460 or ABAYE2333 or ABAYE2837 | -
FBFMO | 2 Hydantoin-propionate ⇌ 2 Imidazole-4-acetate + O2 | cytosol | - | ABAYE0129 or ABAYE0435 or ABAYE2606 or ABAYE2614 | -

Genes: ABAYE2593, ABAYE3132, ABAYE3428, ABAYE0250, ABAYE0243, ABAYE0253, ABAYE0254, ABAYE3130, ABAYE3131, ABAYE0624, ABAYE2481, ABAYE2566, ABAYE2771, ABAYE2871, ABAYE3262, ABAYE0076, ABAYE0075, ABAYE0078, ABAYE0079, ABAYE1028, ABAYE1460, ABAYE2333, ABAYE2837, ABAYE1098, ABAYE0129, ABAYE0435, ABAYE2606, ABAYE2614